Inositol phosphate metabolism in an organism or community that the file does not name
Subsystem of SRR9222086.asm1 (Gibbons-Lab/2021_microbiome_course_data), a genome-scale metabolic model of an organism or community that the file does not name. It holds 3 reactions and 1 gene.
The model file names no subsystems; reactions are grouped by the subsystem or pathway that their identifiers have in BiGG, VMH, KEGG or MetaCyc, so a group may be only a fragment of its pathway.

1. Myo Inositol 1 phosphate synthase, EC 5.5.1.4
   D-Glucose 6-phosphate -> 1D-myo-Inositol 1-phosphate  (cytosol)
   MetaNetX MNXR101571

2. 1D-myo-inositol-3-phosphate lyase (isomerizing), EC 5.5.1.4
   D-Glucose 6-phosphate <-> 1D-myo-Inositol 3-phosphate  (cytosol)
   Rhea 10716, 10717; KEGG R07324; MetaNetX MNXR101575

3. 1D-myo-Inositol 3-phosphate phosphohydrolase, EC 3.1.3.25
   H2O + 1D-myo-Inositol 3-phosphate -> Myo-Inositol + Phosphate  (cytosol)
   Genes: k141_7_7
   Rhea 30739, 30740; KEGG R01187; MetaNetX MNXR101574